De Novo Triacylglycerol Biosynthesis TG(16:1(9Z)/18:1(11Z)/20:3(8Z,11Z,14Z)) (SMP0089544, PW090564)

Organism: Rattus norvegicus
Category: Metabolic

Description:
A triglyceride (TG, triacylglycerol, TAG, or triacylglyceride) is an ester derived from glycerol and three fatty acids. Triglycerides are the main constituents of body fat in humans and other animals, as well as vegetable fat. They are also present in the blood to enable the bidirectional transference of adipose fat and blood glucose from the liver, and are a major component of human skin oils (Wikipedia). De novo biosynthesis of triglycerides is also known as the phosphatidic acid pathway, and it is mainly associated with the liver and adipose tissue. All membrane-localized enzymes are coloured dark green in the image. First, dihydroxyacetone phosphate (or glycerone phosphate) from glycolysis is used by the cytosolic enzyme glycerol-3-phosphate dehydrogenase [NAD(+)] to synthesize sn-glycerol 3-phosphate. Second, the mitochondrial outer membrane enzyme glycerol-3-phosphate acyltransferase esterifies an acyl-group to the sn-1 position of sn-glycerol 3-phosphate to form 1-acyl-sn-glycerol 3-phosphate (lysophosphatidic acid or LPA). The next three steps are localized to the endoplasmic reticulum membrane. The enzyme 1-acyl-sn-glycerol-3-phosphate acyltransferase converts LPA into phosphatidic acid (1,2-diacyl-sn-glycerol 3-phosphate) by esterifying an acyl-group to the sn-2 position of the glycerol backbone. Next, magnesium-dependent phosphatidate phosphatase catalyzes the conversion of phosphatidic acid into diacylglycerol. Last, the enzyme diacylglycerol O-acyltransferase synthesizes triacylglycerol from diacylglycerol and a fatty acyl-CoA.

Reactions:
1. NADH + Dihydroxyacetone phosphate + Hydrogen Ion => NAD + Glycerol 3-phosphate; enzyme: Glycerol-3-phosphate dehydrogenase [NAD(+)], cytoplasmic (Gpd1l)
2. Palmitoleyl-CoA + Glycerol 3-phosphate => Coenzyme A + LPA(16:1(9Z)/0:0); enzyme: Glycerol-3-phosphate acyltransferase 2, mitochondrial (Gpat2)
3. Transport: LPA(16:1(9Z)/0:0) [Mitochondrial Outer Membrane] => LPA(16:1(9Z)/0:0) [Endoplasmic Reticulum Membrane]
4. LPA(16:1(9Z)/0:0) + cis-Vaccenoyl-CoA => Coenzyme A + PA(16:1(9Z)/18:1(11Z)); enzyme: 1-acylglycerol-3-phosphate O-acyltransferase 1
5. PA(16:1(9Z)/18:1(11Z)) + Water => DG(16:1(9Z)/18:1(11Z)/0:0) + Phosphate; enzyme: Lipin 2
6. Dihomo-gamma-Linolenoyl-CoA + DG(16:1(9Z)/18:1(11Z)/0:0) => Coenzyme A + TG(16:1(9Z)/18:1(11Z)/20:3(8Z,11Z,14Z)); enzyme: Diacylglycerol O-acyltransferase (Dgat1)

Linked pathways:
Glycolysis via Dihydroxyacetone phosphate

Proteins:
Glycerol-3-phosphate dehydrogenase [NAD(+)] (Gpd1l, D3ZAP9); Glycerol-3-phosphate acyltransferase 2, mitochondrial (Gpat2, D3ZI76); 1-acylglycerol-3-phosphate O-acyltransferase 1; Lipin 2; Diacylglycerol O-acyltransferase 1 (Dgat1, Q9ERM3)

Metabolites:
Coenzyme A; DG(16:1(9Z)/18:1(11Z)/0:0); Dihomo-gamma-Linolenoyl-CoA; Dihydroxyacetone phosphate; Glycerol 3-phosphate; Hydrogen Ion; LPA(16:1(9Z)/0:0); NAD; NADH; PA(16:1(9Z)/18:1(11Z)); Palmitoleyl-CoA; Phosphate; TG(16:1(9Z)/18:1(11Z)/20:3(8Z,11Z,14Z)); Water; cis-Vaccenoyl-CoA